One subsystem of SRR9206313.asm1 (Gibbons-Lab/2021_microbiome_course_data), a genome-scale metabolic model of an organism or community that the file does not name: 4 reactions and 4 genes.
The model file names no subsystems; reactions are grouped by the subsystem or pathway that their identifiers have in BiGG, VMH, KEGG or MetaCyc, so a group may be only a fragment of its pathway.

- L-Malate + Nicotinamide adenine dinucleotide → CO2 + Nicotinamide adenine dinucleotide - reduced + Pyruvate in the cytosol. Malic enzyme (NAD) (EC 1.1.1.38, 1.1.1.39), encoded by k141_52_8. Rhea 12653, 12654; KEGG R00214; MetaNetX MNXR101446.
- L-Malate + Nicotinamide adenine dinucleotide phosphate → CO2 + Nicotinamide adenine dinucleotide phosphate - reduced + Pyruvate in the cytosol. Malic enzyme (NADP) (EC 1.1.1.40), encoded by k141_52_8. Rhea 18253, 18254; KEGG R00216; MetaNetX MNXR101443.
- H2O + Diphosphate → H+ + 2 Phosphate in the cytosol. Inorganic diphosphatase (EC 3.6.1.1), encoded by k141_11_2 or k141_83_101. Rhea 24576, 24577; KEGG R00004; MetaNetX MNXR100808.
- ATP + Oxaloacetate → ADP + CO2 + Phosphoenolpyruvate in the cytosol. Phosphoenolpyruvate carboxykinase (EC 4.1.1.49), encoded by k141_104_31. Rhea 18617, 18618; KEGG R00341; MetaNetX MNXR103099.

Subsystem: Anaplerotic Reactions